guanosine nucleotides degradation I in Phytophthora infestans
Subsystem of 16bestgem Phytophthora infestans, a genome-scale metabolic model of Phytophthora infestans. It holds 3 reactions and 20 genes.

reaction | equation | compartment | EC | gene rule | PMID
5'-nucleotidase | GMP + H2O -> guanosine + phosphate | cytosol | - | (PITG_14123T0 and PITG_13491T0 and PITG_06352T0) or (PITG_17378T0) or (PITG_07911T0 and PITG_07904T0) or (PITG_13347T0) or (PITG_13491T0 and PITG_06352T0) or (PITG_03596T0 and PITG_03627T0) or (PITG_06352T0) or (PITG_13491T0) or (PITG_03596T0) or (PITG_08199T0) or (PITG_05907T0) | -
Xanthosine ribohydrolase | xanthosine + H2O -> D-ribofuranose + xanthine | cytosol | - | (PITG_05926T0) or (PITG_20673T0 and PITG_20035T0) or (PITG_17711T0 and PITG_16203T0) or (PITG_21983T0) | -
xanthine:NAD+ oxidoreductase | xanthine + NAD+ + H2O <-> NADH + H+ + urate | cytosol | - | (PITG_02284T0) or (PITG_08059T0) or (PITG_03869T0) | -

Genes: PITG_14123T0, PITG_13491T0, PITG_06352T0, PITG_17378T0, PITG_07911T0, PITG_07904T0, PITG_13347T0, PITG_03596T0, PITG_03627T0, PITG_08199T0, PITG_05907T0, PITG_05926T0, PITG_20673T0, PITG_20035T0, PITG_17711T0, PITG_16203T0, PITG_21983T0, PITG_02284T0, PITG_08059T0, PITG_03869T0